BiGGr 562_64249: Reactions with no subsystem (part 4 of 5)
Organism: Escherichia coli (genome 562.64249)
561 reactions and 226 genes.

426. Cardiolipin synthase (periplasmic, n-C18:0) (__Ecoli_panGEMs__CLPNS180pp)
   2 Phosphatidylglycerol (dioctadecanoyl, n-C18:0) <-> Cardiolipin (tetraoctadecanoyl, n-C18:0) + glycerol  (periplasm)
   Genes: PAGKAEPF_00737 or PAGKAEPF_04719

427. Cardiolipin hydrolase (periplasm, n-C18:0) (__Ecoli_panGEMs__CLPNH180pp)
   Cardiolipin (tetraoctadecanoyl, n-C18:0) + water -> hydron + 1,2-dioctadecanoyl-sn-glycerol 3-phosphate + Phosphatidylglycerol (dioctadecanoyl, n-C18:0)  (periplasm)

428. Phosphatidate phosphatase (periplasmic, n-C18:0) (__Ecoli_panGEMs__PAPA180pp)
   water + 1,2-dioctadecanoyl-sn-glycerol 3-phosphate -> 1,2-dioctadecanoyl-sn-glycerol + hydrogenphosphate  (periplasm)
   Genes: PAGKAEPF_00768

429. Phospholipase A2 (phosphatidate, n-C18:0) (periplasm) (__Ecoli_panGEMs__PLIPA2A180pp)
   water + 1,2-dioctadecanoyl-sn-glycerol 3-phosphate -> 1-stearoyl-sn-glycero-3-phosphate(2-) + hydron + octadecanoate  (periplasm)
   Genes: PAGKAEPF_03369

430. Phospholipase A1 (phosphatidate, n-C18:0) (periplasm) (__Ecoli_panGEMs__PLIPA1A180pp)
   water + 1,2-dioctadecanoyl-sn-glycerol 3-phosphate -> 2-octadecanoyl-sn-glycerol 3-phosphate + octadecanoate  (periplasm)
   Genes: PAGKAEPF_03369

431. Phospholipase A1 (phosphatidylglycerol, n-C18:0) (periplasm) (__Ecoli_panGEMs__PLIPA1G180pp)
   water + Phosphatidylglycerol (dioctadecanoyl, n-C18:0) -> 2-Acyl-sn-glycero-3-phosphoglycerol (n-C18:0) + hydron + octadecanoate  (periplasm)
   Genes: PAGKAEPF_03369

432. Phospholipase A2 (phosphatidylglycerol, n-C18:0) (periplasm) (__Ecoli_panGEMs__PLIPA2G180pp)
   water + Phosphatidylglycerol (dioctadecanoyl, n-C18:0) -> 1-octadecanoyl-sn-glycero-3-phospho-(1'-sn-glycerol)(1-) + hydron + octadecanoate  (periplasm)
   Genes: PAGKAEPF_03369

433. Cardiolipin synthase (periplasmic, n-C18:1) (__Ecoli_panGEMs__CLPNS181pp)
   2 Phosphatidylglycerol (dioctadec-11-enoyl, n-C18:1) <-> Cardiolipin (tetraoctadec-11-enoyl, n-C18:1) + glycerol  (periplasm)
   Genes: PAGKAEPF_00737 or PAGKAEPF_04719

434. Cardiolipin hydrolase (periplasm, n-C18:1) (__Ecoli_panGEMs__CLPNH181pp)
   Cardiolipin (tetraoctadec-11-enoyl, n-C18:1) + water -> hydron + 1,2-dioctadec-11-enoyl-sn-glycerol 3-phosphate + Phosphatidylglycerol (dioctadec-11-enoyl, n-C18:1)  (periplasm)

435. Phospholipase A1 (phosphatidate, n-C18:1) (periplasm) (__Ecoli_panGEMs__PLIPA1A181pp)
   water + 1,2-dioctadec-11-enoyl-sn-glycerol 3-phosphate -> 2-octadec-11-enoyl-sn-glycerol 3-phosphate + oleate  (periplasm)
   Genes: PAGKAEPF_03369

436. Phospholipase A2 (phosphatidate, n-C18:1) (periplasm) (__Ecoli_panGEMs__PLIPA2A181pp)
   water + 1,2-dioctadec-11-enoyl-sn-glycerol 3-phosphate -> 1-octadec-11-enoyl-sn-glycerol 3-phosphate + hydron + oleate  (periplasm)
   Genes: PAGKAEPF_03369

437. Lysophospholipase L1 (2-acylglycerophosphotidate, n-C18:1) (periplasm) (__Ecoli_panGEMs__LPLIPAL1A181pp)
   1-octadec-11-enoyl-sn-glycerol 3-phosphate + water -> sn-glycerol 3-phosphate(2-) + hydron + oleate  (periplasm)
   Genes: PAGKAEPF_04452

438. Phosphatidate phosphatase (periplasmic, n-C18:1) (__Ecoli_panGEMs__PAPA181pp)
   water + 1,2-dioctadec-11-enoyl-sn-glycerol 3-phosphate -> 1,2-di-[(11Z)-octadecenoyl]glycerol + hydrogenphosphate  (periplasm)
   Genes: PAGKAEPF_00768

439. Phospholipase A1 (phosphatidylglycerol, n-C18:1) (periplasm) (__Ecoli_panGEMs__PLIPA1G181pp)
   water + Phosphatidylglycerol (dioctadec-11-enoyl, n-C18:1) -> 2-Acyl-sn-glycero-3-phosphoglycerol (n-C18:1) + hydron + oleate  (periplasm)
   Genes: PAGKAEPF_03369

440. Phospholipase A2 (phosphatidylglycerol, n-C18:1) (periplasm) (__Ecoli_panGEMs__PLIPA2G181pp)
   water + Phosphatidylglycerol (dioctadec-11-enoyl, n-C18:1) -> 1-Acyl-sn-glycero-3-phosphoglycerol (n-C18:1) + hydron + oleate  (periplasm)
   Genes: PAGKAEPF_03369

441. Lysophospholipase L1 (2-acylglycerophosphoglycerol, n-C18:1) (periplasm) (__Ecoli_panGEMs__LPLIPAL1G181pp)
   1-Acyl-sn-glycero-3-phosphoglycerol (n-C18:1) + water -> sn-glycero-3-phosphoglycerol(1-) + hydron + oleate  (periplasm)
   Genes: PAGKAEPF_04452

442. Cardiolipin synthase (periplasmic, n-C12:0) (__Ecoli_panGEMs__CLPNS120pp)
   2 Phosphatidylglycerol (didodecanoyl, n-C12:0) <-> Cardiolipin (tetradodecanoyl, n-C12:0) + glycerol  (periplasm)
   Genes: PAGKAEPF_04719 or PAGKAEPF_00737

443. Cardiolipin hydrolase (periplasm, n-C12:0) (__Ecoli_panGEMs__CLPNH120pp)
   Cardiolipin (tetradodecanoyl, n-C12:0) + water -> hydron + 1,2-didodecanoyl-sn-glycerol 3-phosphate + Phosphatidylglycerol (didodecanoyl, n-C12:0)  (periplasm)

444. Phosphatidate phosphatase (periplasmic, n-C12:0) (__Ecoli_panGEMs__PAPA120pp)
   water + 1,2-didodecanoyl-sn-glycerol 3-phosphate -> 1,2-dilauroyl-sn-glycerol + hydrogenphosphate  (periplasm)
   Genes: PAGKAEPF_00768

445. Phospholipase A2 (phosphatidate, n-C12:0) (periplasm) (__Ecoli_panGEMs__PLIPA2A120pp)
   water + 1,2-didodecanoyl-sn-glycerol 3-phosphate -> 1-lauroyl-sn-glycerol 3-phosphate(2-) + dodecanoate + hydron  (periplasm)
   Genes: PAGKAEPF_03369

446. Phospholipase A1 (phosphatidate, n-C12:0) (periplasm) (__Ecoli_panGEMs__PLIPA1A120pp)
   water + 1,2-didodecanoyl-sn-glycerol 3-phosphate -> 2-dodecanoyl-sn-glycerol 3-phosphate + dodecanoate  (periplasm)
   Genes: PAGKAEPF_03369

447. Phospholipase A1 (phosphatidylglycerol, n-C12:0) (periplasm) (__Ecoli_panGEMs__PLIPA1G120pp)
   water + Phosphatidylglycerol (didodecanoyl, n-C12:0) -> 2-Acyl-sn-glycero-3-phosphoglycerol (n-C12:0) + dodecanoate + hydron  (periplasm)
   Genes: PAGKAEPF_03369

448. Phospholipase A2 (phosphatidylglycerol, n-C12:0) (periplasm) (__Ecoli_panGEMs__PLIPA2G120pp)
   water + Phosphatidylglycerol (didodecanoyl, n-C12:0) -> 1-Acyl-sn-glycero-3-phosphoglycerol (n-C12:0) + dodecanoate + hydron  (periplasm)
   Genes: PAGKAEPF_03369

449. Lysophospholipase L1 (2-acylglycerophosphoglycerol, n-C12:0) (periplasm) (__Ecoli_panGEMs__LPLIPAL1G120pp)
   1-Acyl-sn-glycero-3-phosphoglycerol (n-C12:0) + water -> dodecanoate + sn-glycero-3-phosphoglycerol(1-) + hydron  (periplasm)
   Genes: PAGKAEPF_04452

450. Cardiolipin synthase (periplasmic, n-C16:0) (__Ecoli_panGEMs__CLPNS160pp)
   2 Phosphatidylglycerol (dihexadecanoyl, n-C16:0) <-> Cardiolipin (tetrahexadecanoyl, n-C16:0) + glycerol  (periplasm)
   Genes: PAGKAEPF_04719 or PAGKAEPF_00737

451. Cardiolipin hydrolase (periplasm, n-C16:0) (__Ecoli_panGEMs__CLPNH160pp)
   Cardiolipin (tetrahexadecanoyl, n-C16:0) + water -> hydron + 1,2-dihexadecanoyl-sn-glycerol-3-phosphate(2-) + Phosphatidylglycerol (dihexadecanoyl, n-C16:0)  (periplasm)

452. Apolipoprotein N-acyltransferase (phosphatidylglycerol, periplasm) (__Ecoli_panGEMs__ALPATG160pp)
   Applipoprotein + Phosphatidylglycerol (dihexadecanoyl, n-C16:0) -> 2-Acyl-sn-glycero-3-phosphoglycerol (n-C16:0) + Lipoprotein  (periplasm)
   Genes: PAGKAEPF_01138 and PAGKAEPF_04588

453. Phospholipase A2 (phosphatidylglycerol, n-C16:0) (periplasm) (__Ecoli_panGEMs__PLIPA2G160pp)
   water + Phosphatidylglycerol (dihexadecanoyl, n-C16:0) -> 1-hexadecanoyl-sn-glycero-3-phospho-(1'-sn-glycerol)(1-) + hydron + hexadecanoate  (periplasm)
   Genes: PAGKAEPF_03369

454. Phospholipase A1 (phosphatidylglycerol, n-C16:0) (periplasm) (__Ecoli_panGEMs__PLIPA1G160pp)
   water + Phosphatidylglycerol (dihexadecanoyl, n-C16:0) -> 2-Acyl-sn-glycero-3-phosphoglycerol (n-C16:0) + hydron + hexadecanoate  (periplasm)
   Genes: PAGKAEPF_03369

455. Phospholipase A1 (phosphatidate, n-C16:0) (periplasm) (__Ecoli_panGEMs__PLIPA1A160pp)
   water + 1,2-dihexadecanoyl-sn-glycerol-3-phosphate(2-) -> 2-hexadecanoyl-sn-glycerol 3-phosphate + hexadecanoate  (periplasm)
   Genes: PAGKAEPF_03369

456. Cardiolipin synthase (periplasmic, n-C16:1) (__Ecoli_panGEMs__CLPNS161pp)
   2 Phosphatidylglycerol (dihexadec-9-enoyl, n-C16:1) <-> Cardiolipin (tetrahexadec-9-enoyl, n-C16:1) + glycerol  (periplasm)
   Genes: PAGKAEPF_00737 or PAGKAEPF_04719

457. Cardiolipin hydrolase (periplasm, n-C16:1) (__Ecoli_panGEMs__CLPNH161pp)
   Cardiolipin (tetrahexadec-9-enoyl, n-C16:1) + water -> hydron + 1,2-dihexadec-9-enoyl-sn-glycerol 3-phosphate + Phosphatidylglycerol (dihexadec-9-enoyl, n-C16:1)  (periplasm)

458. Phosphatidate phosphatase (periplasmic, n-C16:1) (__Ecoli_panGEMs__PAPA161pp)
   water + 1,2-dihexadec-9-enoyl-sn-glycerol 3-phosphate -> 1,2-di-palmitoleoyl-2-sn-glycerol + hydrogenphosphate  (periplasm)
   Genes: PAGKAEPF_00768

459. Phospholipase A2 (phosphatidate, n-C16:1) (periplasm) (__Ecoli_panGEMs__PLIPA2A161pp)
   water + 1,2-dihexadec-9-enoyl-sn-glycerol 3-phosphate -> 1-hexadec-9-enoyl-sn-glycerol 3-phosphate + hydron + palmitoleate  (periplasm)
   Genes: PAGKAEPF_03369

460. Lysophospholipase L1 (2-acylglycerophosphotidate, n-C16:1) (periplasm) (__Ecoli_panGEMs__LPLIPAL1A161pp)
   1-hexadec-9-enoyl-sn-glycerol 3-phosphate + water -> sn-glycerol 3-phosphate(2-) + hydron + palmitoleate  (periplasm)
   Genes: PAGKAEPF_04452

461. Phospholipase A1 (phosphatidate, n-C16:1) (periplasm) (__Ecoli_panGEMs__PLIPA1A161pp)
   water + 1,2-dihexadec-9-enoyl-sn-glycerol 3-phosphate -> 2-hexadec-9-enoyl-sn-glycerol 3-phosphate + palmitoleate  (periplasm)
   Genes: PAGKAEPF_03369

462. Phospholipase A1 (phosphatidylglycerol, n-C16:1) (periplasm) (__Ecoli_panGEMs__PLIPA1G161pp)
   water + Phosphatidylglycerol (dihexadec-9-enoyl, n-C16:1) -> 2-Acyl-sn-glycero-3-phosphoglycerol (n-C16:1) + hydron + palmitoleate  (periplasm)
   Genes: PAGKAEPF_03369

463. Phospholipase A2 (phosphatidylglycerol, n-C16:1) (periplasm) (__Ecoli_panGEMs__PLIPA2G161pp)
   water + Phosphatidylglycerol (dihexadec-9-enoyl, n-C16:1) -> 1-Acyl-sn-glycero-3-phosphoglycerol (n-C16:1) + hydron + palmitoleate  (periplasm)
   Genes: PAGKAEPF_03369

464. Lysophospholipase L1 (2-acylglycerophosphoglycerol, n-C16:1) (periplasm) (__Ecoli_panGEMs__LPLIPAL1G161pp)
   1-Acyl-sn-glycero-3-phosphoglycerol (n-C16:1) + water -> sn-glycero-3-phosphoglycerol(1-) + hydron + palmitoleate  (periplasm)
   Genes: PAGKAEPF_04452

465. Cardiolipin synthase (periplasmic, n-C14:1) (__Ecoli_panGEMs__CLPNS141pp)
   2 Phosphatidylglycerol (ditetradec-7-enoyl, n-C14:1) <-> Cardiolipin (tetratetradec-7-enoyl, n-C14:1) + glycerol  (periplasm)
   Genes: PAGKAEPF_00737 or PAGKAEPF_04719

466. Cardiolipin hydrolase (periplasm, n-C14:1) (__Ecoli_panGEMs__CLPNH141pp)
   Cardiolipin (tetratetradec-7-enoyl, n-C14:1) + water -> hydron + 1,2-ditetradec-7-enoyl-sn-glycerol 3-phosphate + Phosphatidylglycerol (ditetradec-7-enoyl, n-C14:1)  (periplasm)

467. Phosphatidate phosphatase (periplasmic, n-C14:1) (__Ecoli_panGEMs__PAPA141pp)
   water + 1,2-ditetradec-7-enoyl-sn-glycerol 3-phosphate -> 1,2-di-(7Z-tetradecenoyl)-sn-glycerol + hydrogenphosphate  (periplasm)
   Genes: PAGKAEPF_00768

468. Phospholipase A2 (phosphatidate, n-C14:1) (periplasm) (__Ecoli_panGEMs__PLIPA2A141pp)
   water + 1,2-ditetradec-7-enoyl-sn-glycerol 3-phosphate -> 1-tetradec-7-enoyl-sn-glycerol 3-phosphate + hydron + myristoleate  (periplasm)
   Genes: PAGKAEPF_03369

469. Lysophospholipase L1 (2-acylglycerophosphotidate, n-C14:1) (periplasm) (__Ecoli_panGEMs__LPLIPAL1A141pp)
   1-tetradec-7-enoyl-sn-glycerol 3-phosphate + water -> sn-glycerol 3-phosphate(2-) + hydron + myristoleate  (periplasm)
   Genes: PAGKAEPF_04452

470. Phospholipase A1 (phosphatidate, n-C14:1) (periplasm) (__Ecoli_panGEMs__PLIPA1A141pp)
   water + 1,2-ditetradec-7-enoyl-sn-glycerol 3-phosphate -> 2-tetradec-7-enoyl-sn-glycerol 3-phosphate + myristoleate  (periplasm)
   Genes: PAGKAEPF_03369

471. Phospholipase A1 (phosphatidylglycerol, n-C14:1) (periplasm) (__Ecoli_panGEMs__PLIPA1G141pp)
   water + Phosphatidylglycerol (ditetradec-7-enoyl, n-C14:1) -> 2-Acyl-sn-glycero-3-phosphoglycerol (n-C14:1) + hydron + myristoleate  (periplasm)
   Genes: PAGKAEPF_03369

472. Phospholipase A2 (phosphatidylglycerol, n-C14:1) (periplasm) (__Ecoli_panGEMs__PLIPA2G141pp)
   water + Phosphatidylglycerol (ditetradec-7-enoyl, n-C14:1) -> 1-Acyl-sn-glycero-3-phosphoglycerol (n-C14:1) + hydron + myristoleate  (periplasm)
   Genes: PAGKAEPF_03369

473. Lysophospholipase L1 (2-acylglycerophosphoglycerol, n-C14:1) (periplasm) (__Ecoli_panGEMs__LPLIPAL1G141pp)
   1-Acyl-sn-glycero-3-phosphoglycerol (n-C14:1) + water -> sn-glycero-3-phosphoglycerol(1-) + hydron + myristoleate  (periplasm)
   Genes: PAGKAEPF_04452

474. Phosphatidylglycerol phosphate phosphatase (periplasm, n-C14:1) (__Ecoli_panGEMs__PGPP141pp)
   water + Phosphatidylglycerophosphate (ditetradec-7-enoyl, n-C14:1) -> Phosphatidylglycerol (ditetradec-7-enoyl, n-C14:1) + hydrogenphosphate  (periplasm)
   Genes: PAGKAEPF_04377 or PAGKAEPF_00768

475. Phosphatidylglycerol phosphate phosphatase (periplasm, n-C16:0) (__Ecoli_panGEMs__PGPP160pp)
   water + Phosphatidylglycerophosphate (dihexadecanoyl, n-C16:0) -> Phosphatidylglycerol (dihexadecanoyl, n-C16:0) + hydrogenphosphate  (periplasm)
   Genes: PAGKAEPF_04377 or PAGKAEPF_00768

476. Phosphatidylglycerol phosphate phosphatase (periplasm, n-C18:0) (__Ecoli_panGEMs__PGPP180pp)
   water + Phosphatidylglycerophosphate (dioctadecanoyl, n-C18:0) -> Phosphatidylglycerol (dioctadecanoyl, n-C18:0) + hydrogenphosphate  (periplasm)
   Genes: PAGKAEPF_04377 or PAGKAEPF_00768

477. Lysophospholipase L2 (2-acylglycerophosphotidate, n-C14:1) (__Ecoli_panGEMs__LPLIPAL2A141)
   2-tetradec-7-enoyl-sn-glycerol 3-phosphate + water -> sn-glycerol 3-phosphate(2-) + 2 hydron + myristoleate  (cytosol)
   Genes: PAGKAEPF_03373

478. Phosphatidylglycerol synthase (n-C16:0) (__Ecoli_panGEMs__PGSA160)
   CDP-dipalmitoyl-sn-glycerol(2-) + sn-glycerol 3-phosphate(2-) -> cytidine 5'-monophosphate(2-) + hydron + Phosphatidylglycerophosphate (dihexadecanoyl, n-C16:0)  (cytosol)
   Genes: PAGKAEPF_01404

479. Phosphatidylglycerol phosphate phosphatase (n-C16:0) (__Ecoli_panGEMs__PGPP160)
   water + Phosphatidylglycerophosphate (dihexadecanoyl, n-C16:0) -> Phosphatidylglycerol (dihexadecanoyl, n-C16:0) + hydrogenphosphate  (cytosol)
   Genes: PAGKAEPF_04377 or PAGKAEPF_00768

480. Murein crosslinking transpeptidase 1A:(A2pm->D-ala) (periplasm) (__Ecoli_panGEMs__MCTP1App)
   Two linked disacharide pentapeptide murein units (uncrosslinked, middle of chain) -> D-alanine + Two disacharide linked murein units, pentapeptide crosslinked tetrapeptide (A2pm->D-ala) (middle of chain)  (periplasm)
   Genes: (PAGKAEPF_04567 and PAGKAEPF_04042 and PAGKAEPF_02913) or (PAGKAEPF_04567 and PAGKAEPF_04042 and PAGKAEPF_04105)

481. Murein D,D-carboxypeptidase (murein5px4p) (periplasm) (__Ecoli_panGEMs__MDDCP1pp)
   water + Two disacharide linked murein units, pentapeptide crosslinked tetrapeptide (A2pm->D-ala) (middle of chain) -> D-alanine + Two disacharide linked murein units, tetrapeptide corsslinked tetrapeptide (A2pm->D-ala) (middle of chain)  (periplasm)
   Genes: PAGKAEPF_04564 or PAGKAEPF_02699 or PAGKAEPF_04770 or PAGKAEPF_01505 or PAGKAEPF_04335 or PAGKAEPF_01969

482. Murein D,D-endopeptidase (murein4px4p) (periplasm) (__Ecoli_panGEMs__MDDEP1pp)
   water + Two disacharide linked murein units, tetrapeptide corsslinked tetrapeptide (A2pm->D-ala) (middle of chain) -> Two linked disacharide tetrapeptide murein units (uncrosslinked, middle of chain)  (periplasm)
   Genes: PAGKAEPF_02699 or PAGKAEPF_01826 or PAGKAEPF_01627 or PAGKAEPF_01115 or PAGKAEPF_01335 or PAGKAEPF_01669 or PAGKAEPF_04335

483. Murein lytic transglycosylase (murein4p4p) (periplasm) (__Ecoli_panGEMs__MLTGY1pp)
   Two linked disacharide tetrapeptide murein units (uncrosslinked, middle of chain) -> 2 N-Acetyl-D-glucosamine(anhydrous)N-Acetylmuramyl-tetrapeptide  (periplasm)
   Genes: PAGKAEPF_02470 or PAGKAEPF_03951 or PAGKAEPF_02312 or PAGKAEPF_02203 or PAGKAEPF_00676 or PAGKAEPF_02091 or PAGKAEPF_04168 or PAGKAEPF_00604

484. N-Acetyl-D-glucosamine(anhydrous)N-Acetylmuramyl-tetrapeptide amidase (periplasm) (__Ecoli_panGEMs__AGM4PApp)
   N-Acetyl-D-glucosamine(anhydrous)N-Acetylmuramyl-tetrapeptide + water -> L-alanine-D-glutamate-meso-2,6-diaminoheptanedioate-D-alanine + N-Acetyl-D-glucosamine(anhydrous)N-Acetylmuramic acid  (periplasm)
   Genes: PAGKAEPF_02316 or PAGKAEPF_03755 or PAGKAEPF_01974 or PAGKAEPF_04799

485. Tetrapeptide L,D-carboxypeptidase (periplasm) (__Ecoli_panGEMs__4PCPpp)
   L-alanine-D-glutamate-meso-2,6-diaminoheptanedioate-D-alanine + water -> L-alanine-D-glutamate-meso-2,6-diaminoheptanedioate + D-alanine  (periplasm)
   Genes: PAGKAEPF_01669

486. N-Acetyl-D-glucosamine(anhydrous)N-Acetylmuramyl-tetrapeptide L,D-carboxypeptidase (periplasmic) (__Ecoli_panGEMs__AGM4PCPpp)
   N-Acetyl-D-glucosamine(anhydrous)N-Acetylmuramyl-tetrapeptide + water -> D-alanine + N-Acetyl-D-glucosamine(anhydrous)N-Acetylmuramyl-tripeptide  (periplasm)
   Genes: PAGKAEPF_01669

487. N-Acetyl-D-glucosamine(anhydrous)N-Acetylmuramyl-tripeptide amidase (periplasm) (__Ecoli_panGEMs__AGM3PApp)
   N-Acetyl-D-glucosamine(anhydrous)N-Acetylmuramyl-tripeptide + water -> L-alanine-D-glutamate-meso-2,6-diaminoheptanedioate + N-Acetyl-D-glucosamine(anhydrous)N-Acetylmuramic acid  (periplasm)
   Genes: PAGKAEPF_03755 or PAGKAEPF_01974 or PAGKAEPF_02316 or PAGKAEPF_04799

488. Murein L,D-carboxypeptidase (murein4p4p) (periplasm) (__Ecoli_panGEMs__MLDCP1Bpp)
   water + Two linked disacharide tetrapeptide murein units (uncrosslinked, middle of chain) -> D-alanine + Two linked disacharide tetrapeptide and tripeptide murein units (uncrosslinked, middle of chain)  (periplasm)
   Genes: PAGKAEPF_00436 or PAGKAEPF_01483 or PAGKAEPF_00620 or PAGKAEPF_01139 or PAGKAEPF_04749

489. Murein L,D-carboxypeptidase (murein4p3p) (periplasm) (__Ecoli_panGEMs__MLDCP2Bpp)
   water + Two linked disacharide tetrapeptide and tripeptide murein units (uncrosslinked, middle of chain) -> D-alanine + Two linked disacharide tripeptide murein units (uncrosslinked, middle of chain)  (periplasm)
   Genes: PAGKAEPF_00620 or PAGKAEPF_04749 or PAGKAEPF_01483 or PAGKAEPF_01139 or PAGKAEPF_00436

490. Murein lytic transglycosylase (murein3p3p) (periplasm) (__Ecoli_panGEMs__MLTGY3pp)
   Two linked disacharide tripeptide murein units (uncrosslinked, middle of chain) -> 2 N-Acetyl-D-glucosamine(anhydrous)N-Acetylmuramyl-tripeptide  (periplasm)
   Genes: PAGKAEPF_03951 or PAGKAEPF_02312 or PAGKAEPF_02203 or PAGKAEPF_00676 or PAGKAEPF_02470 or PAGKAEPF_02091 or PAGKAEPF_04168 or PAGKAEPF_00604

491. Murein lytic transglycosylase (murein4p3p) (periplasm) (__Ecoli_panGEMs__MLTGY2pp)
   Two linked disacharide tetrapeptide and tripeptide murein units (uncrosslinked, middle of chain) -> N-Acetyl-D-glucosamine(anhydrous)N-Acetylmuramyl-tripeptide + N-Acetyl-D-glucosamine(anhydrous)N-Acetylmuramyl-tetrapeptide  (periplasm)
   Genes: PAGKAEPF_02470 or PAGKAEPF_03951 or PAGKAEPF_02312 or PAGKAEPF_02203 or PAGKAEPF_00676 or PAGKAEPF_02091 or PAGKAEPF_04168 or PAGKAEPF_00604

492. Murein L,D-carboxypeptidase (murein5px4p) (periplasm) (__Ecoli_panGEMs__MLDCP1App)
   water + Two disacharide linked murein units, pentapeptide crosslinked tetrapeptide (A2pm->D-ala) (middle of chain) -> D-alanyl-D-alanine zwitterion + Two disacharide linked murein units, tripeptide crosslinked tetrapeptide (A2pm->D-ala) (middle of chain)  (periplasm)
   Genes: PAGKAEPF_00436 or PAGKAEPF_01483 or PAGKAEPF_00620 or PAGKAEPF_01139 or PAGKAEPF_04749

493. Murein D,D-endopeptidase (murein3px4p) (periplasm) (__Ecoli_panGEMs__MDDEP2pp)
   water + Two disacharide linked murein units, tripeptide crosslinked tetrapeptide (A2pm->D-ala) (middle of chain) -> Two linked disacharide tetrapeptide and tripeptide murein units (uncrosslinked, middle of chain)  (periplasm)
   Genes: PAGKAEPF_02699 or PAGKAEPF_01826 or PAGKAEPF_01627 or PAGKAEPF_01115 or PAGKAEPF_01335 or PAGKAEPF_01669 or PAGKAEPF_04335

494. Murein D,D-endopeptidase (murein5px4p) (periplasm) (__Ecoli_panGEMs__MDDEP3pp)
   water + Two disacharide linked murein units, pentapeptide crosslinked tetrapeptide (A2pm->D-ala) (middle of chain) -> Two linked disacharide pentapeptide and tetrapeptide murein units (uncrosslinked, middle of chain)  (periplasm)
   Genes: PAGKAEPF_02699 or PAGKAEPF_01826 or PAGKAEPF_01627 or PAGKAEPF_01669 or PAGKAEPF_04335 or PAGKAEPF_01115 or PAGKAEPF_01335

495. Murein D,D-carboxypeptidase (murein5p4p) (periplasm) (__Ecoli_panGEMs__MDDCP4pp)
   water + Two linked disacharide pentapeptide and tetrapeptide murein units (uncrosslinked, middle of chain) -> D-alanine + Two linked disacharide tetrapeptide murein units (uncrosslinked, middle of chain)  (periplasm)
   Genes: PAGKAEPF_04564 or PAGKAEPF_02699 or PAGKAEPF_04770 or PAGKAEPF_01505 or PAGKAEPF_01969 or PAGKAEPF_04335

496. Murein crosslinking transpeptidase 1A:(A2pm->D-ala) (periplasm) (__Ecoli_panGEMs__MCTP2App)
   Three linked disacharide pentapeptide murein units (uncrosslinked, middle of chain) -> 2 D-alanine + Three disacharide linked murein units (pentapeptide crosslinked tetrapeptide (A2pm->D-ala) tetrapeptide corsslinked tetrapeptide (A2pm->D-ala)) (middle of chain)  (periplasm)
   Genes: (PAGKAEPF_04567 and PAGKAEPF_04042 and PAGKAEPF_02913) or (PAGKAEPF_04567 and PAGKAEPF_04042 and PAGKAEPF_04105)

497. Murein D,D-carboxypeptidase (murein5px4px4p) (periplasm) (__Ecoli_panGEMs__MDDCP2pp)
   water + Three disacharide linked murein units (pentapeptide crosslinked tetrapeptide (A2pm->D-ala) tetrapeptide corsslinked tetrapeptide (A2pm->D-ala)) (middle of chain) -> D-alanine + Three disacharide linked murein units (tetrapeptide crosslinked tetrapeptide (A2pm->D-ala) & tetrapeptide corsslinked tetrapeptide (A2pm->D-ala)) (middle of chain)  (periplasm)
   Genes: PAGKAEPF_04564 or PAGKAEPF_02699 or PAGKAEPF_04770 or PAGKAEPF_01505 or PAGKAEPF_01969 or PAGKAEPF_04335

498. Murein D,D-endopeptidase (murein4px4px4p) (periplasm) (__Ecoli_panGEMs__MDDEP4pp)
   water + Three disacharide linked murein units (tetrapeptide crosslinked tetrapeptide (A2pm->D-ala) & tetrapeptide corsslinked tetrapeptide (A2pm->D-ala)) (middle of chain) -> Three disacharide linked murein units (tetrapeptide crosslinked tetrapeptide (A2pm->D-ala), one uncrosslinked tetrapaptide) (middle of chain)  (periplasm)
   Genes: PAGKAEPF_02699 or PAGKAEPF_01826 or PAGKAEPF_01627 or PAGKAEPF_04335 or PAGKAEPF_01669 or PAGKAEPF_01115 or PAGKAEPF_01335

499. Murein lytic transglycosylase (murein4px4p4p) (periplasm) (__Ecoli_panGEMs__MLTGY4pp)
   Three disacharide linked murein units (tetrapeptide crosslinked tetrapeptide (A2pm->D-ala), one uncrosslinked tetrapaptide) (middle of chain) -> N-Acetyl-D-glucosamine(anhydrous)N-Acetylmuramyl-tetrapeptide + Two disacharide linked murein units, tetrapeptide corsslinked tetrapeptide (A2pm->D-ala) (middle of chain)  (periplasm)
   Genes: PAGKAEPF_03951 or PAGKAEPF_02312 or PAGKAEPF_02203 or PAGKAEPF_00676 or PAGKAEPF_02470 or PAGKAEPF_02091 or PAGKAEPF_04168 or PAGKAEPF_00604

500. Murein crosslinking transpeptidase 1B:(A2pm->A2pm) (periplasm) (__Ecoli_panGEMs__MCTP1Bpp)
   Two linked disacharide pentapeptide murein units (uncrosslinked, middle of chain) -> D-alanyl-D-alanine zwitterion + Two disacharide linked murein units, pentapeptide corsslinked tripeptide (A2pm->A2pm) (middle of chain)  (periplasm)
   Genes: PAGKAEPF_01139 or PAGKAEPF_00436

501. Murein L,D-carboxypeptidase (murein5px3p) (periplasm) (__Ecoli_panGEMs__MLDCP3App)
   water + Two disacharide linked murein units, pentapeptide corsslinked tripeptide (A2pm->A2pm) (middle of chain) -> D-alanyl-D-alanine zwitterion + Two disacharide linked murein units, tripeptide crosslinked tripeptide (A2pm->A2pm) (middle of chain)  (periplasm)
   Genes: PAGKAEPF_00436 or PAGKAEPF_01483 or PAGKAEPF_00620 or PAGKAEPF_01139 or PAGKAEPF_04749

502. Murein L,D-endopeptidase (murein3px3p) (periplasm) (__Ecoli_panGEMs__MLDEP1pp)
   water + Two disacharide linked murein units, tripeptide crosslinked tripeptide (A2pm->A2pm) (middle of chain) -> Two linked disacharide tripeptide murein units (uncrosslinked, middle of chain)  (periplasm)
   Genes: PAGKAEPF_01826

503. Murein L,D-endopeptidase (murein5px3p) (periplasm) (__Ecoli_panGEMs__MLDEP2pp)
   water + Two disacharide linked murein units, pentapeptide corsslinked tripeptide (A2pm->A2pm) (middle of chain) -> Two linked disacharide pentapeptide and tripeptide murein units (uncrosslinked, middle of chain)  (periplasm)
   Genes: PAGKAEPF_01826

504. Murein D,D-carboxypeptidase (murein5p3p) (periplasm) (__Ecoli_panGEMs__MDDCP5pp)
   water + Two linked disacharide pentapeptide and tripeptide murein units (uncrosslinked, middle of chain) -> D-alanine + Two linked disacharide tetrapeptide and tripeptide murein units (uncrosslinked, middle of chain)  (periplasm)
   Genes: PAGKAEPF_04564 or PAGKAEPF_02699 or PAGKAEPF_04770 or PAGKAEPF_01505 or PAGKAEPF_01969 or PAGKAEPF_04335

505. DsbC:glutathione thiotransferase (__Ecoli_panGEMs__DSBCGT)
   Protein disulfide isomerase II (oxidized) + 2 glutathionate(1-) -> Protein disulfide isomerase II (reduced) + glutathione disulfide(2-)  (periplasm)
   Genes: PAGKAEPF_02404

506. DsbG:glutathione thiotransferase (__Ecoli_panGEMs__DSBGGT)
   Periplasmic disulfide isomerase/thiol-disulphide oxidase (oxidized) + 2 glutathionate(1-) -> Periplasmic disulfide isomerase/thiol-disulphide oxidase (reduced) + glutathione disulfide(2-)  (periplasm)
   Genes: PAGKAEPF_04536

507. Phospholipase A2 (phosphatidylethanolamine, n-C14:1) (periplasm) (__Ecoli_panGEMs__PLIPA2E141pp)
   water + Phosphatidylethanolamine (ditetradec-7-enoyl, n-C14:1) -> 1-Acyl-sn-glycero-3-phosphoethanolamine (n-C14:1) + hydron + myristoleate  (periplasm)
   Genes: PAGKAEPF_03369

508. Lysophospholipase L1 (2-acylglycerophosphoethanolamine, n-C14:1) (periplasm) (__Ecoli_panGEMs__LPLIPAL1E141pp)
   1-Acyl-sn-glycero-3-phosphoethanolamine (n-C14:1) + water -> glycerophosphatidylethanolamine + hydron + myristoleate  (periplasm)
   Genes: PAGKAEPF_04452

509. Phospholipase A2 (phosphatidylethanolamine, n-C18:1) (periplasm) (__Ecoli_panGEMs__PLIPA2E181pp)
   water + Phosphatidylethanolamine (dioctadec-11-enoyl, n-C18:1) -> 1-Acyl-sn-glycero-3-phosphoethanolamine (n-C18:1) + hydron + oleate  (periplasm)
   Genes: PAGKAEPF_03369

510. Lysophospholipase L1 (2-acylglycerophosphoethanolamine, n-C18:1) (periplasm) (__Ecoli_panGEMs__LPLIPAL1E181pp)
   1-Acyl-sn-glycero-3-phosphoethanolamine (n-C18:1) + water -> glycerophosphatidylethanolamine + hydron + oleate  (periplasm)
   Genes: PAGKAEPF_04452

511. Phospholipase A2 (phosphatidylethanolamine, n-C14:0) (periplasm) (__Ecoli_panGEMs__PLIPA2E140pp)
   water + Phosphatidylethanolamine (ditetradecanoyl, n-C14:0) -> 1-myristoyl-sn-glycero-3-phosphoethanolamine zwitterion + hydron + tetradecanoate  (periplasm)
   Genes: PAGKAEPF_03369

512. Murein D,D-carboxypeptidase (murein5p5p) (periplasm) (__Ecoli_panGEMs__MDDCP3pp)
   water + Two linked disacharide pentapeptide murein units (uncrosslinked, middle of chain) -> D-alanine + Two linked disacharide pentapeptide and tetrapeptide murein units (uncrosslinked, middle of chain)  (periplasm)
   Genes: PAGKAEPF_04564 or PAGKAEPF_02699 or PAGKAEPF_04770 or PAGKAEPF_01505 or PAGKAEPF_01969 or PAGKAEPF_04335

513. N-Acetyl-D-glucosamine(anhydrous)N-Acetylmuramyl-tetrapeptide beta -1,4-N-acetylglucosaminidase (__Ecoli_panGEMs__AGM4PH)
   N-Acetyl-D-glucosamine(anhydrous)N-Acetylmuramyl-tetrapeptide + water -> N-acetyl-D-glucosamine + 1,6-anhydrous-N-Acetylmuramyl-tetrapeptide  (cytosol)
   Genes: PAGKAEPF_00614

514. Anhydrous-N-Acetylmuramyl-tetrapeptide L,D-carboxypeptidase (__Ecoli_panGEMs__AM4PCP)
   1,6-anhydrous-N-Acetylmuramyl-tetrapeptide + water -> D-alanine + 1,6-anhydrous-N-Acetylmuramyl-tripeptide  (cytosol)
   Genes: PAGKAEPF_00675

515. Anhydrous-N-Acetylmuramyl-tetrapeptide amidase (__Ecoli_panGEMs__AM4PA)
   1,6-anhydrous-N-Acetylmuramyl-tetrapeptide + water -> L-alanine-D-glutamate-meso-2,6-diaminoheptanedioate-D-alanine + 1,6-anhydro-N-acetyl-beta-muramate  (cytosol)
   Genes: PAGKAEPF_04066

516. Murein L,D-carboxypeptidase (murein5p5p) (periplasm) (__Ecoli_panGEMs__MLDCP2App)
   water + Two linked disacharide pentapeptide murein units (uncrosslinked, middle of chain) -> D-alanyl-D-alanine zwitterion + Two linked disacharide pentapeptide and tripeptide murein units (uncrosslinked, middle of chain)  (periplasm)
   Genes: PAGKAEPF_00620 or PAGKAEPF_01139 or PAGKAEPF_04749 or PAGKAEPF_00436 or PAGKAEPF_01483

517. Phosphatidylglycerol phosphate phosphatase (periplasm, n-C14:0) (__Ecoli_panGEMs__PGPP120pp)
   water + Phosphatidylglycerophosphate (didodecanoyl, n-C12:0) -> Phosphatidylglycerol (didodecanoyl, n-C12:0) + hydrogenphosphate  (periplasm)
   Genes: PAGKAEPF_04377 or PAGKAEPF_00768

518. Phosphatidylglycerol phosphate phosphatase (periplasm, n-C18:1) (__Ecoli_panGEMs__PGPP181pp)
   water + Phosphatidylglycerophosphate (dioctadec-11-enoyl, n-C18:1) -> Phosphatidylglycerol (dioctadec-11-enoyl, n-C18:1) + hydrogenphosphate  (periplasm)
   Genes: PAGKAEPF_04377 or PAGKAEPF_00768

519. Lysophospholipase L2 (2-acylglycerophosphoglycerol, n-C14:0) (__Ecoli_panGEMs__LPLIPAL2G140)
   2-Acyl-sn-glycero-3-phosphoglycerol (n-C14:0) + water -> sn-glycero-3-phosphoglycerol(1-) + hydron + tetradecanoate  (cytosol)
   Genes: PAGKAEPF_03373

520. Lysophospholipase L2 (2-acylglycerophosphoglycerol, n-C16:0) (__Ecoli_panGEMs__LPLIPAL2G160)
   2-Acyl-sn-glycero-3-phosphoglycerol (n-C16:0) + water -> sn-glycero-3-phosphoglycerol(1-) + hydron + hexadecanoate  (cytosol)
   Genes: PAGKAEPF_03373

521. Lysophospholipase L2 (2-acylglycerophosphoglycerol, n-C12:0) (__Ecoli_panGEMs__LPLIPAL2G120)
   2-Acyl-sn-glycero-3-phosphoglycerol (n-C12:0) + water -> dodecanoate + sn-glycero-3-phosphoglycerol(1-) + hydron  (cytosol)
   Genes: PAGKAEPF_03373

522. Phosphoethanolamine transferase (c-C16:1) (__Ecoli_panGEMs__PETNT161pp)
   (Kdo)2-lipid A(6-) (E. coli) + Phosphatidylethanolamine (dihexadec-9enoyl, n-C16:1) -> 1,2-di-palmitoleoyl-2-sn-glycerol + Phosphoethanolamine KDO(2)-lipid (A)  (periplasm)
   Genes: PAGKAEPF_03092

523. Phosphatidylserine syntase (n-C16:0) (__Ecoli_panGEMs__PSSA160)
   CDP-dipalmitoyl-sn-glycerol(2-) + L-serine -> cytidine 5'-monophosphate(2-) + hydron + Phosphatidylserine (dihexadecanoyl, n-C16:0)  (cytosol)
   Genes: PAGKAEPF_02118

524. Phosphatidylglycerol phosphate phosphatase (periplasm, n-C16:1) (__Ecoli_panGEMs__PGPP161pp)
   water + Phosphatidylglycerophosphate (dihexadec-9-enoyl, n-C16:1) -> Phosphatidylglycerol (dihexadec-9-enoyl, n-C16:1) + hydrogenphosphate  (periplasm)
   Genes: PAGKAEPF_04377 or PAGKAEPF_00768

525. Phospholipase A1 (phosphatidylethanolamine, n-C14:1) (periplasm) (__Ecoli_panGEMs__PLIPA1E141pp)
   water + Phosphatidylethanolamine (ditetradec-7-enoyl, n-C14:1) -> 2-Acyl-sn-glycero-3-phosphoethanolamine (n-C14:1) + hydron + myristoleate  (periplasm)
   Genes: PAGKAEPF_03369

526. Lysophospholipase L2 (2-acylglycerophosphoethanolamine, n-C12:0) (__Ecoli_panGEMs__LPLIPAL2E120)
   2-Acyl-sn-glycero-3-phosphoethanolamine (n-C12:0) + water -> dodecanoate + glycerophosphatidylethanolamine + hydron  (cytosol)
   Genes: PAGKAEPF_03373

527. Phospholipase A2 (phosphatidylethanolamine, n-C12:0) (periplasm) (__Ecoli_panGEMs__PLIPA2E120pp)
   water + Phosphatidylethanolamine (didodecanoyl, n-C12:0) -> PE(12:0/0:0) + dodecanoate + hydron  (periplasm)
   Genes: PAGKAEPF_03369

528. Lysophospholipase L2 (2-acylglycerophosphotidate, n-C12:0) (__Ecoli_panGEMs__LPLIPAL2A120)
   2-dodecanoyl-sn-glycerol 3-phosphate + water -> dodecanoate + sn-glycerol 3-phosphate(2-) + 2 hydron  (cytosol)
   Genes: PAGKAEPF_03373

529. Phospholipase A2 (phosphatidylethanolamine, n-C16:1) (periplasm) (__Ecoli_panGEMs__PLIPA2E161pp)
   water + Phosphatidylethanolamine (dihexadec-9enoyl, n-C16:1) -> 1-Acyl-sn-glycero-3-phosphoethanolamine (n-C16:1) + hydron + palmitoleate  (periplasm)
   Genes: PAGKAEPF_03369

530. Lysophospholipase L1 (2-acylglycerophosphoethanolamine, n-C16:1) (periplasm) (__Ecoli_panGEMs__LPLIPAL1E161pp)
   1-Acyl-sn-glycero-3-phosphoethanolamine (n-C16:1) + water -> glycerophosphatidylethanolamine + hydron + palmitoleate  (periplasm)
   Genes: PAGKAEPF_04452

531. Lysophospholipase L2 (2-acylglycerophosphotidate, n-C14:0) (__Ecoli_panGEMs__LPLIPAL2A140)
   2-tetradecanoyl-sn-glycerol 3-phosphate + water -> sn-glycerol 3-phosphate(2-) + 2 hydron + tetradecanoate  (cytosol)
   Genes: PAGKAEPF_03373

532. Lysophospholipase L2 (2-acylglycerophosphotidate, n-C16:0) (__Ecoli_panGEMs__LPLIPAL2A160)
   2-hexadecanoyl-sn-glycerol 3-phosphate + water -> sn-glycerol 3-phosphate(2-) + 2 hydron + hexadecanoate  (cytosol)
   Genes: PAGKAEPF_03373

533. Lysophospholipase L2 (2-acylglycerophosphotidate, n-C16:1) (__Ecoli_panGEMs__LPLIPAL2A161)
   2-hexadec-9-enoyl-sn-glycerol 3-phosphate + water -> sn-glycerol 3-phosphate(2-) + 2 hydron + palmitoleate  (cytosol)
   Genes: PAGKAEPF_03373

534. Lysophospholipase L2 (2-acylglycerophosphotidate, n-C18:0) (__Ecoli_panGEMs__LPLIPAL2A180)
   2-octadecanoyl-sn-glycerol 3-phosphate + water -> sn-glycerol 3-phosphate(2-) + 2 hydron + octadecanoate  (cytosol)
   Genes: PAGKAEPF_03373

535. Lysophospholipase L2 (2-acylglycerophosphotidate, n-C18:1) (__Ecoli_panGEMs__LPLIPAL2A181)
   2-octadec-11-enoyl-sn-glycerol 3-phosphate + water -> sn-glycerol 3-phosphate(2-) + 2 hydron + oleate  (cytosol)
   Genes: PAGKAEPF_03373

536. Cyclic pyranopterin monophosphate synthase (__Ecoli_panGEMs__CPMPS)
   GTP(4-) + water -> Cyclic pyranopterin monophosphate + diphosphate(3-)  (cytosol)
   Genes: PAGKAEPF_04713 and PAGKAEPF_04711

537. Lipoate-ATP adenylate transferase (__Ecoli_panGEMs__LIPATPT)
   ATP(4-) + (R)-lipoic acid -> Lipoyl-AMP + diphosphate(3-)  (cytosol)
   Genes: PAGKAEPF_03945

538. Lipoyl-adenylate protein ligase (__Ecoli_panGEMs__LIPAMPL)
   Lipoyl-AMP -> adenosine 5'-monophosphate(2-) + Lipoate (protein bound)  (cytosol)
   Genes: PAGKAEPF_03945

539. 1-O-Methyl-Beta-D-glucuronidase (__Ecoli_panGEMs__METGLCUR)
   water + 1-O-methyl-Beta-D-glucuronate -> D-glucopyranuronate + methanol  (cytosol)
   Genes: PAGKAEPF_01076

540. Enterochelin Esterase (Fe containing) (__Ecoli_panGEMs__FEENTERES)
   Fe-enterobactin + water -> 2-3-dihydroxybenzoylserine trimer-Fe-III  (cytosol)
   Genes: PAGKAEPF_04515

541. Fe(III)-(2,3-dihydroxybenzoylserine)3 reductase via NADPH (__Ecoli_panGEMs__FE3DHBZS3R)
   2 2-3-dihydroxybenzoylserine trimer-Fe-III + NADPH(4-) -> 2 2-3-dihydroxybenzoylserine trimer + 2 iron(2+) + 3 hydron + NADP(3-)  (cytosol)
   Genes: PAGKAEPF_02590

542. tellurite methyltransferase (TEO2M)
   (S)-S-adenosyl-L-methionine + tellurite -> S-adenosyl-L-homocysteine zwitterion + methanetelluronate(1-)  (cytosol)
   Genes: PAGKAEPF_00888

543. Phospho-AI-2 isomerase (__Ecoli_panGEMs__PAI2I)
   (2S)-2-hydroxy-3,4-diketopentyl phosphate(2-) -> 3-hydroxy-5-phosphonooxypentane-2,4-dione  (cytosol)
   Genes: PAGKAEPF_00976

544. ?-D-xyloside xylohydrolase (__Ecoli_panGEMs__XYHDL)
   water + Isoprimeverose -> D-glucopyranose + D-xylopyranose  (cytosol)
   Genes: PAGKAEPF_03206

545. Phosphoethanolamine transferase (c-C16:1) (__Ecoli_panGEMs__PETNT181pp)
   (Kdo)2-lipid A(6-) (E. coli) + Phosphatidylethanolamine (dioctadec-11-enoyl, n-C18:1) -> 1,2-di-[(11Z)-octadecenoyl]glycerol + Phosphoethanolamine KDO(2)-lipid (A)  (periplasm)
   Genes: PAGKAEPF_03092

546. Acid phosphatase (FMN) (__Ecoli_panGEMs__ACP1p)
   FMN + water -> hydrogenphosphate + riboflavin  (periplasm)
   Genes: PAGKAEPF_04343

547. 2-hydroxycyclohepta-1,4,6-triene-1-carboxyl-CoA thioesterase (__Ecoli_panGEMs__2HPTCOAT)
   2-hydroxycyclohepta-1,4,6-triene-1-carboxyl-CoA + water -> 2-hydroxycyclohepta-1,4,6-triene-1-carboxylate + coenzyme A(4-)  (cytosol)
   Genes: PAGKAEPF_00862

548. Ferrichrome Fe(III)-loading reaction (spontaneous) (__Ecoli_panGEMs__FECRMexs)
   iron(3+) + Ferrichrome minus Fe(III) -> Ferrichrome  (extracellular space)
   Genes: GAP

549. Aerobactin Fe-loading reaction (spontaneous) (__Ecoli_panGEMs__ARBTNexs)
   aerobactinate(3-) + iron(3+) -> Aerobactin  (extracellular space)
   Genes: GAP

550. Ferroxamine Fe3-loading reaction (spontaneous) (__Ecoli_panGEMs__FEOXAMexs)
   iron(3+) + Ferroxamine minus Fe(3) -> Generic ferrioxamine-Fe-III  (extracellular space)
   Genes: GAP

551. Enterobactin Fe(III) binding (spontaneous) (__Ecoli_panGEMs__FEENTERexs)
   enterobactin + iron(3+) -> Fe-enterobactin  (extracellular space)
   Genes: GAP

552. Fe(III) hydroxamate Fe-loading reaction (spontaneaous) (__Ecoli_panGEMs__FE3HOXexs)
   iron(3+) + Fe(III)hydoxamate, unloaded -> Fe(III)hydroxamate  (extracellular space)
   Genes: GAP

553. Coprogen Fe-loading reaction (spontaneaous) (__Ecoli_panGEMs__CPGNexs)
   Coprogen unloaded (no Fe(III)) + iron(3+) -> Coprogen  (extracellular space)
   Genes: GAP

554. O16 antigen polymerase (periplasm) (__Ecoli_panGEMs__O16AP1pp)
   2 O16 antigen undecaprenyl diphosphate -> hydron + (O16 antigen)x2 undecaprenyl diphosphate + ditrans,polycis-undecaprenyl diphosphate(3-)  (periplasm)
   Genes: GAP

555. O16 antigen polymerase (periplasm) (__Ecoli_panGEMs__O16AP2pp)
   (O16 antigen)x2 undecaprenyl diphosphate + O16 antigen undecaprenyl diphosphate -> hydron + (O16 antigen)x3 undecaprenyl diphosphate + ditrans,polycis-undecaprenyl diphosphate(3-)  (periplasm)
   Genes: GAP

556. O16 antigen polymerase (periplasm) (__Ecoli_panGEMs__O16AP3pp)
   (O16 antigen)x3 undecaprenyl diphosphate + O16 antigen undecaprenyl diphosphate -> hydron + (O16 antigen)x4 undecaprenyl diphosphate + ditrans,polycis-undecaprenyl diphosphate(3-)  (periplasm)
   Genes: GAP

557. O16 anitgen (x4) ligase (periplasm) (__Ecoli_panGEMs__O16A4Lpp)
   Core oligosaccharide lipid A + (O16 antigen)x4 undecaprenyl diphosphate -> hydron + (O16 antigen)x4 core oligosaccharide lipid A + ditrans,polycis-undecaprenyl diphosphate(3-)  (periplasm)
   Genes: GAP

558. Dicitrate Fe(III) binding (spontaneous) (__Ecoli_panGEMs__FE3DCITexs)
   2 citrate(3-) + iron(3+) -> Fe(III)dicitrate  (extracellular space)
   Genes: GAP

559. aconitase (half-reaction A, Citrate hydro-lyase) (ACONTa_1)
   citrate(3-) <-> cis-aconitate(3-) + water  (cytosol)
   Genes: PAGKAEPF_04074 or PAGKAEPF_00766